One subsystem of 43995.0 (lanl/friendlyNets), a genome-scale metabolic model of Johnsonella ignava: 10 reactions and 6 genes.
The model file names no subsystems; reactions are grouped by the subsystem or pathway that their identifiers have in BiGG, VMH, KEGG or MetaCyc, so a group may be only a fragment of its pathway.

1. CoA:apo-[acyl-carrier-protein] pantetheinephosphotransferase, EC 2.7.8.-, 2.7.8.7
   apo-ACP + CoA ⇌ Adenosine 3-5-bisphosphate + ACP  (cytosol)
   Genes: EHI54969.1

2. ATP:pantothenate 4'-phosphotransferase, EC 2.7.1.33
   PAN + ATP → ADP + H+ + 4-phosphopantothenate  (cytosol)
   Genes: EHI56329.1

3. (R)-4'-Phosphopantothenate:L-cysteine ligase, EC 6.3.2.5
   CTP + L-Cysteine + 4-phosphopantothenate → (R)-4'-Phosphopantothenoyl-L-cysteine + PPi + CMP + 2 H+  (cytosol)
   Genes: EHI56330.1

4. N-[(R)-4'-Phosphopantothenoyl]-L-cysteine carboxy-lyase, EC 4.1.1.36
   H+ + (R)-4'-Phosphopantothenoyl-L-cysteine → CO2 + Phosphopantetheine  (cytosol)
   Genes: EHI56330.1

5. ATP:pantetheine-4'-phosphate adenylyltransferase, EC 2.7.7.3
   Phosphopantetheine + ATP → Dephospho-CoA + PPi  (cytosol)
   Genes: EHI55973.1

6. (R)-4'-Phosphopantothenate:L-cysteine ligase, EC 6.3.2.5, 6.3.2.51
   ATP + L-Cysteine + 4-phosphopantothenate → PPi + AMP + 2 H+ + (R)-4'-Phosphopantothenoyl-L-cysteine  (cytosol)
   Genes: EHI56330.1

7. ATP:pantothenate 4'-phosphotransferase, EC 2.7.1.33
   N-Pantothenoylcysteine + ATP → ADP + H+ + (R)-4'-Phosphopantothenoyl-L-cysteine  (cytosol)
   Genes: EHI56329.1

8. ATP:pantothenate 4'-phosphotransferase, EC 2.7.1.33, 2.7.1.34
   Pantetheine + ATP → ADP + H+ + Phosphopantetheine  (cytosol)
   Genes: EHI56329.1

9. 2,3-Dihydroxy-3-methylbutanoate:NADP+ oxidoreductase (isomerizing), EC 1.1.1.86
   ALCTT + NADPH + H+ ⇌ NADP + 2,3-Dihydroxy-isovalerate  (cytosol)
   Genes: EHI56293.1

10. 2,3-Dihydroxy-3-methylbutanoate hydro-lyase, EC 4.2.1.9
   2,3-Dihydroxy-isovalerate → 3-Methyl-2-oxobutanoate + H2O  (cytosol)
   Genes: EHI56294.1

Genes: EHI56330.1, EHI56294.1, EHI55973.1, EHI54969.1, EHI56329.1, EHI56293.1

Subsystem: Pantothenate and CoA biosynthesis